Pathway: Alanine, aspartate and glutamate metabolism - Lacticaseibacillus paracasei LOCK919
KEGG pathway lcl00250
Organism: Lacticaseibacillus paracasei LOCK919 (Prokaryotes > Bacteria > Bacilli > Lacticaseibacillus)
Projected from a reference pathway through KEGG orthologs, so not all of it need apply to this organism.
Class: Metabolism > Amino acid metabolism

[Reactions]
- Succinate semialdehyde => Succinate. Succinate semialdehyde + NAD+ + H2O <=> Succinate + NADH + H+ (R00713, EC 1.2.1.16). Catalysed by succinate-semialdehyde dehydrogenase / glutarate-semialdehyde dehydrogenase: LOCK919_2516.
- Succinate semialdehyde => Succinate. Succinate semialdehyde + NADP+ + H2O <=> Succinate + NADPH + H+ (R00714, EC 1.2.1.16, 1.2.1.79). Catalysed by succinate-semialdehyde dehydrogenase / glutarate-semialdehyde dehydrogenase: LOCK919_2516.
- L-Glutamate <=> Ammonia + 2-Oxoglutarate. L-Glutamate + NADP+ + H2O <=> 2-Oxoglutarate + Ammonia + NADPH + H+ (R00248, EC 1.4.1.13, 1.4.1.4). Catalysed by glutamate dehydrogenase (NADP+): LOCK919_0727; glutamate synthase (NADPH) large chain: LOCK919_2773; glutamate synthase (NADPH) small chain: LOCK919_2772.
- L-Glutamine + 2-Oxoglutarate => L-Glutamate. 2 L-Glutamate + NADP+ <=> L-Glutamine + 2-Oxoglutarate + NADPH + H+ (R00114, EC 1.4.1.13). Catalysed by glutamate synthase (NADPH) large chain: LOCK919_2773; glutamate synthase (NADPH) small chain: LOCK919_2772.
- L-Glutamate => L-Glutamine. ATP + L-Glutamate + Ammonia <=> ADP + Orthophosphate + L-Glutamine (R00253, EC 6.3.1.2). Catalysed by glutamine synthetase: LOCK919_1823, LOCK919_0532.
- L-Glutamine => Ammonia + L-Glutamate. L-Glutamine + H2O <=> L-Glutamate + Ammonia (R00256, EC 3.5.1.2, 6.3.5.5). Catalysed by carbamoyl-phosphate synthase large subunit: LOCK919_1627; carbamoyl-phosphate synthase small subunit: LOCK919_1628; phosphoribosylformylglycinamidine synthase subunit PurQ / glutaminase: LOCK919_1925.
- L-Glutamine => Carbamoyl phosphate. 2 ATP + L-Glutamine + HCO3- + H2O <=> 2 ADP + Orthophosphate + L-Glutamate + Carbamoyl phosphate (R00575, EC 6.3.5.5). Catalysed by carbamoyl-phosphate synthase large subunit: LOCK919_1627; carbamoyl-phosphate synthase small subunit: LOCK919_1628.
- L-Glutamine => D-Glucosamine 6-phosphate. L-Glutamine + D-Fructose 6-phosphate <=> L-Glutamate + D-Glucosamine 6-phosphate (R00768, EC 2.6.1.16). Catalysed by glutamine---fructose-6-phosphate transaminase (isomerizing): LOCK919_1174.
- L-Glutamine => 5-Phosphoribosylamine. 5-Phosphoribosylamine + Diphosphate + L-Glutamate <=> L-Glutamine + 5-Phospho-alpha-D-ribose 1-diphosphate + H2O (R01072, EC 2.4.2.14). Catalysed by amidophosphoribosyltransferase: LOCK919_1923.
- Pyruvate => L-Alanine. L-Alanine + NAD+ + H2O <=> Pyruvate + Ammonia + NADH + H+ (R00396, EC 1.4.1.1). Catalysed by alanine dehydrogenase: LOCK919_2353.
- L-Aspartate => L-Alanine. L-Aspartate <=> L-Alanine + CO2 (R00397, EC 4.1.1.12). Catalysed by aspartate 4-decarboxylase: LOCK919_3003.
- L-Asparagine => L-Aspartate. L-Asparagine + H2O <=> L-Aspartate + Ammonia (R00485, EC 3.5.1.1). Catalysed by L-asparaginase: LOCK919_2433.
- L-Aspartate => Fumarate. L-Aspartate <=> Fumarate + Ammonia (R00490, EC 4.3.1.1). Catalysed by aspartate ammonia-lyase: LOCK919_3121.
- L-Aspartate <=> D-Aspartate (R00491, EC 5.1.1.13). Catalysed by aspartate racemase: LOCK919_0240.
- L-Aspartate <=> L-Asparagine. ATP + L-Aspartate + L-Glutamine + H2O <=> AMP + Diphosphate + L-Asparagine + L-Glutamate (R00578, EC 6.3.5.4). Catalysed by asparagine synthase (glutamine-hydrolysing): LOCK919_2341.
- L-Aspartate => N6-(1,2-Dicarboxyethyl)-AMP. GTP + IMP + L-Aspartate <=> GDP + Orthophosphate + N6-(1,2-Dicarboxyethyl)-AMP (R01135, EC 6.3.4.4). Catalysed by adenylosuccinate synthase: LOCK919_0125.
- N6-(1,2-Dicarboxyethyl)-AMP => Fumarate. N6-(1,2-Dicarboxyethyl)-AMP <=> Fumarate + AMP (R01083, EC 4.3.2.2). Catalysed by adenylosuccinate lyase: LOCK919_1276.
- L-Aspartate => N-Carbamoyl-L-aspartate. Carbamoyl phosphate + L-Aspartate <=> Orthophosphate + N-Carbamoyl-L-aspartate (R01397, EC 2.1.3.2). Catalysed by aspartate carbamoyltransferase catalytic subunit: LOCK919_1630.
- L-Aspartate => N-(L-Arginino)succinate. ATP + L-Citrulline + L-Aspartate <=> AMP + Diphosphate + N-(L-Arginino)succinate (R01954, EC 6.3.4.5). Catalysed by argininosuccinate synthase: LOCK919_3073.
- N-(L-Arginino)succinate => Fumarate. N-(L-Arginino)succinate <=> Fumarate + L-Arginine (R01086, EC 4.3.2.1). Catalysed by argininosuccinate lyase: LOCK919_3074.
